Metabolic pathways - Latilactobacillus sakei subsp. sakei (part 1 of 3)
KEGG pathway lsa01100
Organism: Latilactobacillus sakei subsp. sakei (Prokaryotes > Bacteria > Bacilli > Latilactobacillus)
Genes are placed on KEGG's reference pathway by orthology. The organism may not use every step.
Class: Pathway map

[Fatty acid biosynthesis, elongation (module M00083, complete in this genome)]
1) Acetyl-[acyl-carrier protein] + Malonyl-[acyl-carrier protein] <=> Acetoacetyl-[acp]. Acetyl-[acyl-carrier protein] + Malonyl-[acyl-carrier protein] <=> Acetoacetyl-[acp] + CO2 + Acyl-carrier protein (R04355, EC 2.3.1.179). Catalysed by 3-oxoacyl-[acyl-carrier-protein] synthase II: fabF (LCA_0817).
2) Acetoacetyl-[acp] <=> (3R)-3-Hydroxybutanoyl-[acyl-carrier protein]. (3R)-3-Hydroxybutanoyl-[acyl-carrier protein] + NADP+ <=> Acetoacetyl-[acp] + NADPH + H+ (R04533, EC 1.1.1.100). Catalysed by 3-oxoacyl-[acyl-carrier protein] reductase: LCA_0454, LCA_0484, fabG (LCA_0816).
3) (3R)-3-Hydroxybutanoyl-[acyl-carrier protein] <=> But-2-enoyl-[acyl-carrier protein]. (3R)-3-Hydroxybutanoyl-[acyl-carrier protein] <=> But-2-enoyl-[acyl-carrier protein] + H2O (R04428, EC 4.2.1.59). Catalysed by 3-hydroxyacyl-[acyl-carrier-protein] dehydratase: fabZ1 (LCA_0812), fabZ2 (LCA_0819).
4) But-2-enoyl-[acyl-carrier protein] <=> Butyryl-[acp]. Butyryl-[acp] + NAD+ <=> But-2-enoyl-[acyl-carrier protein] + NADH + H+ (R04429, EC 1.3.1.9). Catalysed by enoyl-[acyl-carrier protein] reductase I: fabI (LCA_0823). Alternatively: Butyryl-[acp] + NADP+ <=> But-2-enoyl-[acyl-carrier protein] + NADPH + H+ (R04430, EC 1.3.1.10). Catalysed by enoyl-[acyl-carrier protein] reductase I: fabI.
5) Butyryl-[acp] + Malonyl-[acyl-carrier protein] <=> 3-Oxohexanoyl-[acp]. Butyryl-[acp] + Malonyl-[acyl-carrier protein] <=> 3-Oxohexanoyl-[acp] + CO2 + Acyl-carrier protein (R04952, EC 2.3.1.179). Catalysed by 3-oxoacyl-[acyl-carrier-protein] synthase II: fabF.
6) 3-Oxohexanoyl-[acp] <=> (3R)-3-Hydroxyhexanoyl-[acyl-carrier protein]. (3R)-3-Hydroxyhexanoyl-[acyl-carrier protein] + NADP+ <=> 3-Oxohexanoyl-[acp] + NADPH + H+ (R04953, EC 1.1.1.100). Catalysed by 3-oxoacyl-[acyl-carrier protein] reductase: LCA_0454, LCA_0484, fabG.
7) (3R)-3-Hydroxyhexanoyl-[acyl-carrier protein] <=> trans-Hex-2-enoyl-[acp]. (3R)-3-Hydroxyhexanoyl-[acyl-carrier protein] <=> trans-Hex-2-enoyl-[acp] + H2O (R04954, EC 4.2.1.59). Catalysed by 3-hydroxyacyl-[acyl-carrier-protein] dehydratase: fabZ1, fabZ2.
8) trans-Hex-2-enoyl-[acp] <=> Hexanoyl-[acp]. Hexanoyl-[acp] + NAD+ <=> trans-Hex-2-enoyl-[acp] + NADH + H+ (R04955, EC 1.3.1.9). Catalysed by enoyl-[acyl-carrier protein] reductase I: fabI. Alternatively: Hexanoyl-[acp] + NADP+ <=> trans-Hex-2-enoyl-[acp] + NADPH + H+ (R04956, EC 1.3.1.10). Catalysed by enoyl-[acyl-carrier protein] reductase I: fabI.
9) Hexanoyl-[acp] + Malonyl-[acyl-carrier protein] <=> 3-Oxooctanoyl-[acp]. Hexanoyl-[acp] + Malonyl-[acyl-carrier protein] <=> 3-Oxooctanoyl-[acp] + CO2 + Acyl-carrier protein (R04957, EC 2.3.1.179). Catalysed by 3-oxoacyl-[acyl-carrier-protein] synthase II: fabF.
10) 3-Oxooctanoyl-[acp] <=> (3R)-3-Hydroxyoctanoyl-[acyl-carrier protein]. (3R)-3-Hydroxyoctanoyl-[acyl-carrier protein] + NADP+ <=> 3-Oxooctanoyl-[acp] + NADPH + H+ (R04536, EC 1.1.1.100). Catalysed by 3-oxoacyl-[acyl-carrier protein] reductase: LCA_0454, LCA_0484, fabG.
11) (3R)-3-Hydroxyoctanoyl-[acyl-carrier protein] <=> trans-Oct-2-enoyl-[acp]. (3R)-3-Hydroxyoctanoyl-[acyl-carrier protein] <=> trans-Oct-2-enoyl-[acp] + H2O (R04537, EC 4.2.1.59). Catalysed by 3-hydroxyacyl-[acyl-carrier-protein] dehydratase: fabZ1, fabZ2.
12) trans-Oct-2-enoyl-[acp] <=> Octanoyl-[acp]. Octanoyl-[acp] + NAD+ <=> trans-Oct-2-enoyl-[acp] + NADH + H+ (R04958, EC 1.3.1.9). Catalysed by enoyl-[acyl-carrier protein] reductase I: fabI. Alternatively: Octanoyl-[acp] + NADP+ <=> trans-Oct-2-enoyl-[acp] + NADPH + H+ (R04959, EC 1.3.1.10). Catalysed by enoyl-[acyl-carrier protein] reductase I: fabI.
13) Octanoyl-[acp] + Malonyl-[acyl-carrier protein] <=> 3-Oxodecanoyl-[acp]. Octanoyl-[acp] + Malonyl-[acyl-carrier protein] <=> 3-Oxodecanoyl-[acp] + CO2 + Acyl-carrier protein (R04960, EC 2.3.1.179). Catalysed by 3-oxoacyl-[acyl-carrier-protein] synthase II: fabF.
14) 3-Oxodecanoyl-[acp] <=> (3R)-3-Hydroxydecanoyl-[acyl-carrier protein]. (3R)-3-Hydroxydecanoyl-[acyl-carrier protein] + NADP+ <=> 3-Oxodecanoyl-[acp] + NADPH (R04534, EC 1.1.1.100). Catalysed by 3-oxoacyl-[acyl-carrier protein] reductase: LCA_0454, LCA_0484, fabG.
15) (3R)-3-Hydroxydecanoyl-[acyl-carrier protein] <=> trans-Dec-2-enoyl-[acp]. (3R)-3-Hydroxydecanoyl-[acyl-carrier protein] <=> trans-Dec-2-enoyl-[acp] + H2O (R04535, EC 4.2.1.59). Catalysed by 3-hydroxyacyl-[acyl-carrier-protein] dehydratase: fabZ1, fabZ2.
16) trans-Dec-2-enoyl-[acp] <=> Decanoyl-[acp]. Decanoyl-[acp] + NAD+ <=> trans-Dec-2-enoyl-[acp] + NADH + H+ (R04961, EC 1.3.1.9). Catalysed by enoyl-[acyl-carrier protein] reductase I: fabI. Alternatively: Decanoyl-[acp] + NADP+ <=> trans-Dec-2-enoyl-[acp] + NADPH + H+ (R04962, EC 1.3.1.10). Catalysed by enoyl-[acyl-carrier protein] reductase I: fabI.
17) Decanoyl-[acp] + Malonyl-[acyl-carrier protein] <=> 3-Oxododecanoyl-[acp]. Decanoyl-[acp] + Malonyl-[acyl-carrier protein] <=> 3-Oxododecanoyl-[acp] + CO2 + Acyl-carrier protein (R04963, EC 2.3.1.179). Catalysed by 3-oxoacyl-[acyl-carrier-protein] synthase II: fabF.
18) 3-Oxododecanoyl-[acp] <=> (3R)-3-Hydroxydodecanoyl-[acyl-carrier protein]. (3R)-3-Hydroxydodecanoyl-[acyl-carrier protein] + NADP+ <=> 3-Oxododecanoyl-[acp] + NADPH + H+ (R04964, EC 1.1.1.100). Catalysed by 3-oxoacyl-[acyl-carrier protein] reductase: LCA_0454, LCA_0484, fabG.
19) (3R)-3-Hydroxydodecanoyl-[acyl-carrier protein] <=> trans-Dodec-2-enoyl-[acp]. (3R)-3-Hydroxydodecanoyl-[acyl-carrier protein] <=> trans-Dodec-2-enoyl-[acp] + H2O (R04965, EC 4.2.1.59). Catalysed by 3-hydroxyacyl-[acyl-carrier-protein] dehydratase: fabZ1, fabZ2.
20) trans-Dodec-2-enoyl-[acp] <=> Dodecanoyl-[acyl-carrier protein]. Dodecanoyl-[acyl-carrier protein] + NAD+ <=> trans-Dodec-2-enoyl-[acp] + NADH + H+ (R04724, EC 1.3.1.9). Catalysed by enoyl-[acyl-carrier protein] reductase I: fabI. Alternatively: Dodecanoyl-[acyl-carrier protein] + NADP+ <=> trans-Dodec-2-enoyl-[acp] + NADPH + H+ (R04725, EC 1.3.1.10). Catalysed by enoyl-[acyl-carrier protein] reductase I: fabI.
21) Dodecanoyl-[acyl-carrier protein] + Malonyl-[acyl-carrier protein] <=> 3-Oxotetradecanoyl-[acp]. Dodecanoyl-[acyl-carrier protein] + Malonyl-[acyl-carrier protein] <=> 3-Oxotetradecanoyl-[acp] + CO2 + Acyl-carrier protein (R04726, EC 2.3.1.179). Catalysed by 3-oxoacyl-[acyl-carrier-protein] synthase II: fabF.
22) 3-Oxotetradecanoyl-[acp] <=> (3R)-3-Hydroxytetradecanoyl-[acyl-carrier protein]. (3R)-3-Hydroxytetradecanoyl-[acyl-carrier protein] + NADP+ <=> 3-Oxotetradecanoyl-[acp] + NADPH + H+ (R04566, EC 1.1.1.100). Catalysed by 3-oxoacyl-[acyl-carrier protein] reductase: LCA_0454, LCA_0484, fabG.
23) (3R)-3-Hydroxytetradecanoyl-[acyl-carrier protein] <=> trans-Tetradec-2-enoyl-[acp]. (3R)-3-Hydroxytetradecanoyl-[acyl-carrier protein] <=> trans-Tetradec-2-enoyl-[acp] + H2O (R04568, EC 4.2.1.59). Catalysed by 3-hydroxyacyl-[acyl-carrier-protein] dehydratase: fabZ1, fabZ2.
24) trans-Tetradec-2-enoyl-[acp] <=> Tetradecanoyl-[acp]. Tetradecanoyl-[acp] + NAD+ <=> trans-Tetradec-2-enoyl-[acp] + NADH + H+ (R04966, EC 1.3.1.9). Catalysed by enoyl-[acyl-carrier protein] reductase I: fabI. Alternatively: Tetradecanoyl-[acp] + NADP+ <=> trans-Tetradec-2-enoyl-[acp] + NADPH + H+ (R04967, EC 1.3.1.10). Catalysed by enoyl-[acyl-carrier protein] reductase I: fabI.
25) Tetradecanoyl-[acp] + Malonyl-[acyl-carrier protein] <=> 3-Oxohexadecanoyl-[acp]. Tetradecanoyl-[acp] + Malonyl-[acyl-carrier protein] <=> 3-Oxohexadecanoyl-[acp] + CO2 + Acyl-carrier protein (R04968, EC 2.3.1.179). Catalysed by 3-oxoacyl-[acyl-carrier-protein] synthase II: fabF.
26) 3-Oxohexadecanoyl-[acp] <=> (3R)-3-Hydroxypalmitoyl-[acyl-carrier protein]. (3R)-3-Hydroxypalmitoyl-[acyl-carrier protein] + NADP+ <=> 3-Oxohexadecanoyl-[acp] + NADPH + H+ (R04543, EC 1.1.1.100). Catalysed by 3-oxoacyl-[acyl-carrier protein] reductase: LCA_0454, LCA_0484, fabG.
27) (3R)-3-Hydroxypalmitoyl-[acyl-carrier protein] <=> trans-Hexadec-2-enoyl-[acp]. (3R)-3-Hydroxypalmitoyl-[acyl-carrier protein] <=> trans-Hexadec-2-enoyl-[acp] + H2O (R04544, EC 4.2.1.59). Catalysed by 3-hydroxyacyl-[acyl-carrier-protein] dehydratase: fabZ1, fabZ2.
28) trans-Hexadec-2-enoyl-[acp] <=> Hexadecanoyl-[acp]. Hexadecanoyl-[acp] + NAD+ <=> trans-Hexadec-2-enoyl-[acp] + NADH + H+ (R04969, EC 1.3.1.9). Catalysed by enoyl-[acyl-carrier protein] reductase I: fabI. Alternatively: Hexadecanoyl-[acp] + NADP+ <=> trans-Hexadec-2-enoyl-[acp] + NADPH + H+ (R04970, EC 1.3.1.10). Catalysed by enoyl-[acyl-carrier protein] reductase I: fabI.

[De novo purine biosynthesis, PRPP + glutamine => IMP (module M00048, complete in this genome)]
1) 5-Phospho-alpha-D-ribose 1-diphosphate + L-Glutamine <=> 5-Phosphoribosylamine. 5-Phosphoribosylamine + Diphosphate + L-Glutamate <=> L-Glutamine + 5-Phospho-alpha-D-ribose 1-diphosphate + H2O (R01072, EC 2.4.2.14). Catalysed by amidophosphoribosyltransferase: purF (LCA_0659).
2) 5-Phosphoribosylamine <=> 5'-Phosphoribosylglycinamide. ATP + 5-Phosphoribosylamine + Glycine <=> ADP + Orthophosphate + 5'-Phosphoribosylglycinamide (R04144, EC 6.3.4.13). Catalysed by phosphoribosylamine---glycine ligase: purD (LCA_0663).
3) 5'-Phosphoribosylglycinamide <=> 5'-Phosphoribosyl-N-formylglycinamide. 10-Formyltetrahydrofolate + 5'-Phosphoribosylglycinamide <=> Tetrahydrofolate + 5'-Phosphoribosyl-N-formylglycinamide (R04325, EC 2.1.2.2). Catalysed by phosphoribosylglycinamide formyltransferase 1: purN (LCA_0661).
4) 5'-Phosphoribosyl-N-formylglycinamide <=> 2-(Formamido)-N1-(5'-phosphoribosyl)acetamidine. ATP + 5'-Phosphoribosyl-N-formylglycinamide + L-Glutamine + H2O <=> ADP + Orthophosphate + 2-(Formamido)-N1-(5'-phosphoribosyl)acetamidine + L-Glutamate (R04463, EC 6.3.5.3). Catalysed by phosphoribosylformylglycinamidine synthase subunit PurS: purS (LCA_0656); phosphoribosylformylglycinamidine synthase subunit PurQ / glutaminase: purQ (LCA_0657); phosphoribosylformylglycinamidine synthase subunit PurL: purL (LCA_0658).
5) 2-(Formamido)-N1-(5'-phosphoribosyl)acetamidine <=> Aminoimidazole ribotide. ATP + 2-(Formamido)-N1-(5'-phosphoribosyl)acetamidine <=> ADP + Orthophosphate + Aminoimidazole ribotide (R04208, EC 6.3.3.1). Catalysed by phosphoribosylformylglycinamidine cyclo-ligase: purM (LCA_0660).
6) Aminoimidazole ribotide <=> 5-Carboxyamino-1-(5-phospho-D-ribosyl)imidazole. ATP + Aminoimidazole ribotide + HCO3- <=> ADP + Orthophosphate + 5-Carboxyamino-1-(5-phospho-D-ribosyl)imidazole (R07404, EC 6.3.4.18). Catalysed by 5-(carboxyamino)imidazole ribonucleotide synthase: purK1 (LCA_0653), purK2 (LCA_1556).
7) 5-Carboxyamino-1-(5-phospho-D-ribosyl)imidazole <=> 1-(5-Phospho-D-ribosyl)-5-amino-4-imidazolecarboxylate (R07405, EC 5.4.99.18). Catalysed by 5-(carboxyamino)imidazole ribonucleotide mutase: purE (LCA_0652).
8) 1-(5-Phospho-D-ribosyl)-5-amino-4-imidazolecarboxylate <=> 1-(5'-Phosphoribosyl)-5-amino-4-(N-succinocarboxamide)-imidazole. ATP + 1-(5-Phospho-D-ribosyl)-5-amino-4-imidazolecarboxylate + L-Aspartate <=> ADP + Orthophosphate + 1-(5'-Phosphoribosyl)-5-amino-4-(N-succinocarboxamide)-imidazole (R04591, EC 6.3.2.6). Catalysed by phosphoribosylaminoimidazole-succinocarboxamide synthase: purC (LCA_0655).
9) 1-(5'-Phosphoribosyl)-5-amino-4-(N-succinocarboxamide)-imidazole <=> 1-(5'-Phosphoribosyl)-5-amino-4-imidazolecarboxamide. 1-(5'-Phosphoribosyl)-5-amino-4-(N-succinocarboxamide)-imidazole <=> Fumarate + 1-(5'-Phosphoribosyl)-5-amino-4-imidazolecarboxamide (R04559, EC 4.3.2.2). Catalysed by adenylosuccinate lyase: purB1 (LCA_0654), purB2 (LCA_1555).
10) 1-(5'-Phosphoribosyl)-5-amino-4-imidazolecarboxamide <=> 1-(5'-Phosphoribosyl)-5-formamido-4-imidazolecarboxamide. 10-Formyltetrahydrofolate + 1-(5'-Phosphoribosyl)-5-amino-4-imidazolecarboxamide <=> Tetrahydrofolate + 1-(5'-Phosphoribosyl)-5-formamido-4-imidazolecarboxamide (R04560, EC 2.1.2.3). Catalysed by phosphoribosylaminoimidazolecarboxamide formyltransferase / IMP cyclohydrolase: purH (LCA_0662).
11) 1-(5'-Phosphoribosyl)-5-formamido-4-imidazolecarboxamide <=> IMP. IMP + H2O <=> 1-(5'-Phosphoribosyl)-5-formamido-4-imidazolecarboxamide (R01127, EC 3.5.4.10). Catalysed by phosphoribosylaminoimidazolecarboxamide formyltransferase / IMP cyclohydrolase: purH.

[Glycolysis (Embden-Meyerhof pathway), glucose => pyruvate (module M00001, complete in this genome)]
1) alpha-D-Glucose <=> alpha-D-Glucose 6-phosphate. ATP + alpha-D-Glucose <=> ADP + alpha-D-Glucose 6-phosphate (R01786, EC 2.7.1.2). Catalysed by glucokinase: glk (LCA_1329).
2) alpha-D-Glucose 6-phosphate <=> D-Fructose 6-phosphate (R13199, EC 5.3.1.9). Catalysed by glucose-6-phosphate isomerase: pgi (LCA_1179).
3) D-Fructose 6-phosphate <=> D-Fructose 1,6-bisphosphate. ATP + D-Fructose 6-phosphate <=> ADP + D-Fructose 1,6-bisphosphate (R00756, EC 2.7.1.11). Catalysed by 6-phosphofructokinase 1: pfk (LCA_1033).
4) D-Fructose 1,6-bisphosphate <=> Glycerone phosphate + D-Glyceraldehyde 3-phosphate (R01068, EC 4.1.2.13). Catalysed by fructose-bisphosphate aldolase, class II: fba (LCA_1527).
5) Glycerone phosphate <=> D-Glyceraldehyde 3-phosphate. D-Glyceraldehyde 3-phosphate <=> Glycerone phosphate (R01015, EC 5.3.1.1). Catalysed by triosephosphate isomerase (TIM): tpi (LCA_0606).
6) D-Glyceraldehyde 3-phosphate <=> 3-Phospho-D-glyceroyl phosphate. D-Glyceraldehyde 3-phosphate + Orthophosphate + NAD+ <=> 3-Phospho-D-glyceroyl phosphate + NADH + H+ (R01061, EC 1.2.1.12). Catalysed by glyceraldehyde 3-phosphate dehydrogenase (phosphorylating): gap (LCA_0604).
7) 3-Phospho-D-glyceroyl phosphate <=> 3-Phospho-D-glycerate. ATP + 3-Phospho-D-glycerate <=> ADP + 3-Phospho-D-glyceroyl phosphate (R01512, EC 2.7.2.3). Catalysed by phosphoglycerate kinase: pgk (LCA_0605).
8) 3-Phospho-D-glycerate <=> 2-Phospho-D-glycerate. 2-Phospho-D-glycerate <=> 3-Phospho-D-glycerate (R01518, EC 5.4.2.11). Catalysed by 2,3-bisphosphoglycerate-dependent phosphoglycerate mutase: gpm1 (LCA_0100), gpm3 (LCA_0206).
9) 2-Phospho-D-glycerate <=> Phosphoenolpyruvate. 2-Phospho-D-glycerate <=> Phosphoenolpyruvate + H2O (R00658, EC 4.2.1.11). Catalysed by enolase 1/2/3: eno (LCA_0607).
10) Phosphoenolpyruvate <=> Pyruvate. ATP + Pyruvate <=> ADP + Phosphoenolpyruvate (R00200, EC 2.7.1.40). Catalysed by pyruvate kinase: pyk (LCA_1032).

[UDP-MurNAc biosynthesis, Fru-6P => UDP-MurNAc (module M00995, complete in this genome)]
1) D-Fructose 6-phosphate <=> D-Glucosamine 6-phosphate. L-Glutamine + D-Fructose 6-phosphate <=> L-Glutamate + D-Glucosamine 6-phosphate (R00768, EC 2.6.1.16). Catalysed by glutamine---fructose-6-phosphate transaminase (isomerizing): glmS (LCA_1355).
2) D-Glucosamine 6-phosphate <=> alpha-D-Glucosamine 1-phosphate. alpha-D-Glucosamine 1-phosphate <=> D-Glucosamine 6-phosphate (R02060, EC 5.4.2.10). Catalysed by phosphoglucosamine mutase: glmM (LCA_1357).
3) alpha-D-Glucosamine 1-phosphate <=> N-Acetyl-alpha-D-glucosamine 1-phosphate. Acetyl-CoA + alpha-D-Glucosamine 1-phosphate <=> CoA + N-Acetyl-alpha-D-glucosamine 1-phosphate (R05332, EC 2.3.1.157). Catalysed by bifunctional UDP-N-acetylglucosamine pyrophosphorylase / glucosamine-1-phosphate N-acetyltransferase: glmU (LCA_1648).
4) N-Acetyl-alpha-D-glucosamine 1-phosphate <=> UDP-N-acetyl-alpha-D-glucosamine. UTP + N-Acetyl-alpha-D-glucosamine 1-phosphate <=> Diphosphate + UDP-N-acetyl-alpha-D-glucosamine (R00416, EC 2.7.7.23). Catalysed by bifunctional UDP-N-acetylglucosamine pyrophosphorylase / glucosamine-1-phosphate N-acetyltransferase: glmU.
5) UDP-N-acetyl-alpha-D-glucosamine <=> UDP-N-acetyl-3-(1-carboxyvinyl)-D-glucosamine. Phosphoenolpyruvate + UDP-N-acetyl-alpha-D-glucosamine <=> UDP-N-acetyl-3-(1-carboxyvinyl)-D-glucosamine + Orthophosphate (R00660, EC 2.5.1.7). Catalysed by UDP-N-acetylglucosamine 1-carboxyvinyltransferase: murA1 (LCA_1123), murA2 (LCA_1628).
6) UDP-N-acetyl-3-(1-carboxyvinyl)-D-glucosamine <=> UDP-N-acetylmuramate. UDP-N-acetylmuramate + NAD+ <=> UDP-N-acetyl-3-(1-carboxyvinyl)-D-glucosamine + NADH + H+ (R03191, EC 1.3.1.98). Catalysed by UDP-N-acetylmuramate dehydrogenase: murB (LCA_1337). Alternatively: UDP-N-acetylmuramate + NADP+ <=> UDP-N-acetyl-3-(1-carboxyvinyl)-D-glucosamine + NADPH + H+ (R03192, EC 1.3.1.98). Catalysed by UDP-N-acetylmuramate dehydrogenase: murB.

[Pentose phosphate pathway, oxidative phase, glucose-6P => ribulose-5P (module M00006, complete in this genome)]
1) beta-D-Glucose 6-phosphate <=> D-Glucono-1,5-lactone 6-phosphate. beta-D-Glucose 6-phosphate + NADP+ <=> D-Glucono-1,5-lactone 6-phosphate + NADPH + H+ (R02736, EC 1.1.1.363, 1.1.1.49). Catalysed by glucose-6-phosphate 1-dehydrogenase: zwf (LCA_0381). Alternatively: beta-D-Glucose 6-phosphate + NAD+ <=> D-Glucono-1,5-lactone 6-phosphate + NADH + H+ (R10907, EC 1.1.1.363). Catalysed by glucose-6-phosphate 1-dehydrogenase: zwf.
2) D-Glucono-1,5-lactone 6-phosphate <=> 6-Phospho-D-gluconate. D-Glucono-1,5-lactone 6-phosphate + H2O <=> 6-Phospho-D-gluconate (R02035, EC 3.1.1.31). Catalysed by 6-phosphogluconolactonase: LCA_0470.
3) 6-Phospho-D-gluconate <=> D-Ribulose 5-phosphate. 6-Phospho-D-gluconate + NADP+ <=> D-Ribulose 5-phosphate + CO2 + NADPH + H+ (R01528, EC 1.1.1.44). Catalysed by 6-phosphogluconate dehydrogenase: gntZ (LCA_0297), gndA (LCA_1385). Alternatively: 6-Phospho-D-gluconate + NAD+ <=> D-Ribulose 5-phosphate + CO2 + NADH + H+ (R10221, EC 1.1.1.343). Catalysed by 6-phosphogluconate dehydrogenase: gntZ, gndA.

[Coenzyme A biosynthesis, pantothenate => CoA (module M00120, complete in this genome)]
1) Pantothenate <=> D-4'-Phosphopantothenate. ATP + Pantothenate <=> ADP + D-4'-Phosphopantothenate (R03018, EC 2.7.1.33). Catalysed by type I pantothenate kinase: panK (LCA_0138).
2) D-4'-Phosphopantothenate <=> (R)-4'-Phosphopantothenoyl-L-cysteine. CTP + D-4'-Phosphopantothenate + L-Cysteine <=> CMP + Diphosphate + (R)-4'-Phosphopantothenoyl-L-cysteine (R04231, EC 6.3.2.5). Catalysed by phosphopantothenoylcysteine decarboxylase / phosphopantothenate---cysteine ligase: dfp (LCA_0687).
3) (R)-4'-Phosphopantothenoyl-L-cysteine <=> Pantetheine 4'-phosphate. (R)-4'-Phosphopantothenoyl-L-cysteine <=> Pantetheine 4'-phosphate + CO2 (R03269, EC 4.1.1.36). Catalysed by phosphopantothenoylcysteine decarboxylase / phosphopantothenate---cysteine ligase: dfp.
4) Pantetheine 4'-phosphate <=> Dephospho-CoA. ATP + Pantetheine 4'-phosphate <=> Diphosphate + Dephospho-CoA (R03035, EC 2.7.7.3). Catalysed by pantetheine-phosphate adenylyltransferase: kdtB (LCA_1073).
5) Dephospho-CoA <=> CoA. ATP + Dephospho-CoA <=> ADP + CoA (R00130, EC 2.7.1.24). Catalysed by dephospho-CoA kinase: coaE (LCA_1404).

[C1-unit interconversion, prokaryotes (module M00140, complete in this genome)]
1) Tetrahydrofolate <=> 5,10-Methylenetetrahydrofolate. 5,10-Methylenetetrahydrofolate + Glycine + H2O <=> Tetrahydrofolate + L-Serine (R00945, EC 2.1.2.1). Catalysed by glycine hydroxymethyltransferase: glyA (LCA_1134).
2) 5,10-Methylenetetrahydrofolate <=> 5,10-Methenyltetrahydrofolate. 5,10-Methylenetetrahydrofolate + NADP+ <=> 5,10-Methenyltetrahydrofolate + NADPH (R01220, EC 1.5.1.5). Catalysed by methylenetetrahydrofolate dehydrogenase (NADP+) / methenyltetrahydrofolate cyclohydrolase: folD (LCA_0676).
3) 5,10-Methenyltetrahydrofolate <=> 10-Formyltetrahydrofolate. 5,10-Methenyltetrahydrofolate + H2O <=> 10-Formyltetrahydrofolate + H+ (R01655, EC 3.5.4.9). Catalysed by methylenetetrahydrofolate dehydrogenase (NADP+) / methenyltetrahydrofolate cyclohydrolase: folD.
4) 10-Formyltetrahydrofolate <=> Tetrahydrofolate. Tetrahydrofolate + Formate + ATP <=> ADP + Orthophosphate + 10-Formyltetrahydrofolate (R00943, EC 6.3.4.3). Catalysed by formate--tetrahydrofolate ligase: fhs (LCA_0947).

[Galactose degradation, Leloir pathway, galactose => alpha-D-glucose-1P (module M00632, complete in this genome)]
1) D-Galactose <=> alpha-D-Galactose (R10619, EC 5.1.3.3). Catalysed by aldose 1-epimerase: galM (LCA_0767).
2) alpha-D-Galactose <=> alpha-D-Galactose 1-phosphate. ATP + alpha-D-Galactose <=> ADP + alpha-D-Galactose 1-phosphate (R01092, EC 2.7.1.6). Catalysed by galactokinase: galK (LCA_0764).
3) alpha-D-Galactose 1-phosphate + UDP-glucose <=> UDP-alpha-D-galactose + D-Glucose 1-phosphate. UDP-glucose + alpha-D-Galactose 1-phosphate <=> D-Glucose 1-phosphate + UDP-alpha-D-galactose (R00955, EC 2.7.7.12). Catalysed by UDPglucose--hexose-1-phosphate uridylyltransferase: galT (LCA_0766).
4) UDP-alpha-D-galactose <=> UDP-glucose. UDP-glucose <=> UDP-alpha-D-galactose (R00291, EC 5.1.3.2). Catalysed by UDP-glucose 4-epimerase: galE1 (LCA_0765), galE2 (LCA_1280).

[Fatty acid biosynthesis, initiation (module M00082, complete in this genome)]
1) Acetyl-CoA <=> Malonyl-CoA. ATP + Acetyl-CoA + HCO3- <=> ADP + Orthophosphate + Malonyl-CoA (R00742, EC 6.4.1.2). Catalysed by acetyl-CoA carboxylase, biotin carboxylase subunit: accC (LCA_0820); acetyl-CoA carboxylase carboxyl transferase subunit alpha: accA (LCA_0822); acetyl-CoA carboxylase carboxyl transferase subunit beta: accD (LCA_0821); acetyl-CoA carboxylase biotin carboxyl carrier protein: accB (LCA_0818).
2) Malonyl-CoA <=> Malonyl-[acyl-carrier protein]. Malonyl-CoA + Acyl-carrier protein <=> CoA + Malonyl-[acyl-carrier protein] (R01626, EC 2.3.1.39). Catalysed by [acyl-carrier-protein] S-malonyltransferase: fabD (LCA_0815).
3) From the substrate of step 1: Acetyl-CoA <=> Acetyl-[acyl-carrier protein]. Reaction R01624. No gene is listed for this step.
4) Acetyl-[acyl-carrier protein] + Malonyl-[acyl-carrier protein] <=> Acetoacetyl-[acp]. Reaction R04355 (fabF), as in step 1 of module M00083.
Alternative to steps 3-4: Acetyl-CoA + Malonyl-[acyl-carrier protein] <=> Acetoacetyl-[acp]. Acetyl-CoA + Malonyl-[acyl-carrier protein] <=> Acetoacetyl-[acp] + CoA + CO2 (R10707, EC 2.3.1.180). Catalysed by 3-oxoacyl-[acyl-carrier-protein] synthase III: fabH (LCA_0813).

[Thiamine salvage pathway, HMP/HET => TMP (module M00899, complete in this genome)]
1) 5-(2-Hydroxyethyl)-4-methylthiazole <=> 4-Methyl-5-(2-phosphooxyethyl)thiazole. ATP + 5-(2-Hydroxyethyl)-4-methylthiazole <=> ADP + 4-Methyl-5-(2-phosphooxyethyl)thiazole (R04448, EC 2.7.1.50). Catalysed by hydroxyethylthiazole kinase: thiM (LCA_0059).
2) New starting compound: 4-Amino-5-hydroxymethyl-2-methylpyrimidine <=> 4-Amino-2-methyl-5-(phosphooxymethyl)pyrimidine. ATP + 4-Amino-5-hydroxymethyl-2-methylpyrimidine <=> ADP + 4-Amino-2-methyl-5-(phosphooxymethyl)pyrimidine (R03471, EC 2.7.1.49). Catalysed by hydroxymethylpyrimidine/phosphomethylpyrimidine kinase: thiD (LCA_0058), LCA_0980.
3) 4-Amino-2-methyl-5-(phosphooxymethyl)pyrimidine <=> 4-Amino-5-hydroxymethyl-2-methylpyrimidine diphosphate. ATP + 4-Amino-2-methyl-5-(phosphooxymethyl)pyrimidine <=> ADP + 4-Amino-5-hydroxymethyl-2-methylpyrimidine diphosphate (R04509, EC 2.7.4.7). Catalysed by hydroxymethylpyrimidine/phosphomethylpyrimidine kinase: thiD, LCA_0980.
4) 4-Amino-5-hydroxymethyl-2-methylpyrimidine diphosphate + 4-Methyl-5-(2-phosphooxyethyl)thiazole <=> Thiamin monophosphate. 4-Amino-5-hydroxymethyl-2-methylpyrimidine diphosphate + 4-Methyl-5-(2-phosphooxyethyl)thiazole <=> Diphosphate + Thiamin monophosphate (R03223, EC 2.5.1.3). Catalysed by thiamine-phosphate pyrophosphorylase: thiE (LCA_0057).

[C10-C20 isoprenoid biosynthesis, bacteria (module M00364, complete in this genome)]
1) Dimethylallyl diphosphate + Isopentenyl diphosphate <=> Geranyl diphosphate. Dimethylallyl diphosphate + Isopentenyl diphosphate <=> Diphosphate + Geranyl diphosphate (R01658, EC 2.5.1.1). Catalysed by geranylgeranyl diphosphate synthase, type II: ispA (LCA_0679).
2) Geranyl diphosphate + Isopentenyl diphosphate <=> trans,trans-Farnesyl diphosphate. Geranyl diphosphate + Isopentenyl diphosphate <=> Diphosphate + trans,trans-Farnesyl diphosphate (R02003, EC 2.5.1.10). Catalysed by geranylgeranyl diphosphate synthase, type II: ispA.
3) trans,trans-Farnesyl diphosphate + Isopentenyl diphosphate <=> Geranylgeranyl diphosphate. trans,trans-Farnesyl diphosphate + Isopentenyl diphosphate <=> Diphosphate + Geranylgeranyl diphosphate (R02061, EC 2.5.1.29). Catalysed by geranylgeranyl diphosphate synthase, type II: ispA.

[UDP-Glc biosynthesis, Glc => UDP-Glc (module M00549, complete in this genome)]
1) alpha-D-Glucose <=> alpha-D-Glucose 6-phosphate. Reaction R01786 (glk), as in step 1 of module M00001.
2) alpha-D-Glucose 6-phosphate <=> D-Glucose 1-phosphate. D-Glucose 1-phosphate <=> alpha-D-Glucose 6-phosphate (R00959, EC 5.4.2.2). Catalysed by phosphoglucomutase: pgm (LCA_0521).
3) D-Glucose 1-phosphate <=> UDP-glucose. UTP + D-Glucose 1-phosphate <=> Diphosphate + UDP-glucose (R00289, EC 2.7.7.9). Catalysed by UTP--glucose-1-phosphate uridylyltransferase: galU (LCA_1507).

[Phosphate acetyltransferase-acetate kinase pathway, acetyl-CoA => acetate (module M00579, complete in this genome)]
1) Acetyl-CoA <=> Acetyl phosphate. Acetyl-CoA + Orthophosphate <=> CoA + Acetyl phosphate (R00230, EC 2.3.1.8). Catalysed by phosphate acetyltransferase: pta (LCA_1343).
2) Acetyl phosphate <=> Acetate. ATP + Acetate <=> ADP + Acetyl phosphate (R00315, EC 2.7.2.1). Catalysed by acetate kinase: ack1 (LCA_0198), ack2 (LCA_1298), ack3 (LCA_1668).

[Tetrahydrofolate biosynthesis, GTP => THF (module M00126, partly present)]
1) GTP <=> Formamidopyrimidine nucleoside triphosphate. GTP + H2O <=> Formamidopyrimidine nucleoside triphosphate (R00428, EC 3.5.4.16). Catalysed by GTP cyclohydrolase IA: folE (LCA_1100).
2) Formamidopyrimidine nucleoside triphosphate <=> 2,5-Diaminopyrimidine nucleoside triphosphate. Formamidopyrimidine nucleoside triphosphate + H2O <=> 2,5-Diaminopyrimidine nucleoside triphosphate + Formate (R05046, EC 3.5.4.16). Catalysed by GTP cyclohydrolase IA: folE.
3) 2,5-Diaminopyrimidine nucleoside triphosphate <=> 2,5-Diamino-6-(5'-triphosphoryl-3',4'-trihydroxy-2'-oxopentyl)-amino-4-oxopyrimidine (R05048, EC 3.5.4.16). Catalysed by GTP cyclohydrolase IA: folE.
4) 2,5-Diamino-6-(5'-triphosphoryl-3',4'-trihydroxy-2'-oxopentyl)-amino-4-oxopyrimidine <=> 7,8-Dihydroneopterin 3'-triphosphate. 7,8-Dihydroneopterin 3'-triphosphate + H2O <=> 2,5-Diamino-6-(5'-triphosphoryl-3',4'-trihydroxy-2'-oxopentyl)-amino-4-oxopyrimidine (R04639, EC 3.5.4.16). Catalysed by GTP cyclohydrolase IA: folE.
5) 7,8-Dihydroneopterin 3'-triphosphate <=> Dihydroneopterin phosphate. 7,8-Dihydroneopterin 3'-triphosphate + H2O <=> Dihydroneopterin phosphate + Diphosphate (R04638, EC 3.6.1.67). Catalysed by dihydroneopterin triphosphate pyrophosphohydrolase: LCA_1097.
6) Dihydroneopterin phosphate <=> 7,8-Dihydroneopterin. Reaction R04621. No gene is listed for this step.
7) 7,8-Dihydroneopterin <=> 6-(Hydroxymethyl)-7,8-dihydropterin. 7,8-Dihydroneopterin <=> Glycolaldehyde + 6-(Hydroxymethyl)-7,8-dihydropterin (R03504, EC 4.1.2.25). Catalysed by 7,8-dihydroneopterin aldolase/epimerase/oxygenase: folB (LCA_1102).
8) 6-(Hydroxymethyl)-7,8-dihydropterin <=> 6-Hydroxymethyl-7,8-dihydropterin diphosphate. Reaction R03503. No gene is listed for this step.
9) From the product of step 7: 6-(Hydroxymethyl)-7,8-dihydropterin <=> Dihydropteroate. 6-(Hydroxymethyl)-7,8-dihydropterin + 4-Aminobenzoate <=> Dihydropteroate + H2O (R03066, EC 2.5.1.15). Catalysed by dihydropteroate synthase: folP (LCA_1098).
10) From the product of step 8: 6-Hydroxymethyl-7,8-dihydropterin diphosphate <=> Dihydropteroate. 6-Hydroxymethyl-7,8-dihydropterin diphosphate + 4-Aminobenzoate <=> Diphosphate + Dihydropteroate (R03067, EC 2.5.1.15). Catalysed by dihydropteroate synthase: folP.
11) Dihydropteroate <=> Dihydrofolate. ATP + Dihydropteroate + L-Glutamate <=> ADP + Orthophosphate + Dihydrofolate (R02237, EC 6.3.2.12, 6.3.2.17). Catalysed by dihydrofolate synthase / folylpolyglutamate synthase: folC1 (LCA_0850), folC2 (LCA_1099).
12) Dihydrofolate <=> Tetrahydrofolate. Tetrahydrofolate + NAD+ <=> Dihydrofolate + NADH + H+ (R00936, EC 1.5.1.3). Catalysed by dihydrofolate reductase: dfrA (LCA_1000). Alternatively: Tetrahydrofolate + NADP+ <=> Dihydrofolate + NADPH + H+ (R00939, EC 1.5.1.3). Catalysed by dihydrofolate reductase: dfrA.

[Pentose phosphate pathway (Pentose phosphate cycle) (module M00004, partly present)]
1) beta-D-Glucose 6-phosphate <=> D-Glucono-1,5-lactone 6-phosphate. Reaction R02736 (zwf), as in step 1 of module M00006. Alternatively: Reaction R10907 (zwf), as in step 1 of module M00006.
2) D-Glucono-1,5-lactone 6-phosphate <=> 6-Phospho-D-gluconate. Reaction R02035 (LCA_0470), as in step 2 of module M00006.
3) 6-Phospho-D-gluconate <=> D-Ribulose 5-phosphate. Reaction R01528 (gntZ, gndA), as in step 3 of module M00006. Alternatively: Reaction R10221 (gntZ, gndA), as in step 3 of module M00006.
4) D-Ribulose 5-phosphate <=> D-Xylulose 5-phosphate (R01529, EC 5.1.3.1). Catalysed by ribulose-phosphate 3-epimerase: rpe (LCA_0694).
5) From the product of step 3: D-Ribulose 5-phosphate <=> D-Ribose 5-phosphate. D-Ribose 5-phosphate <=> D-Ribulose 5-phosphate (R01056, EC 5.3.1.6). Catalysed by ribose 5-phosphate isomerase A: rpiA (LCA_1685).
6) D-Ribose 5-phosphate + D-Xylulose 5-phosphate <=> Sedoheptulose 7-phosphate + D-Glyceraldehyde 3-phosphate. Reaction R01641. No gene is listed for this step.
7) Sedoheptulose 7-phosphate + D-Glyceraldehyde 3-phosphate <=> D-Erythrose 4-phosphate + D-Fructose 6-phosphate. Reaction R08575. No gene is listed for this step.
8) D-Erythrose 4-phosphate + D-Xylulose 5-phosphate <=> D-Fructose 6-phosphate + D-Glyceraldehyde 3-phosphate. Reaction R01067. No gene is listed for this step.
9) D-Fructose 6-phosphate <=> alpha-D-Glucose 6-phosphate. Reaction R13199 (pgi), as in step 2 of module M00001.
10) alpha-D-Glucose 6-phosphate <=> beta-D-Glucose 6-phosphate (R02739, EC 5.3.1.9). Catalysed by glucose-6-phosphate isomerase: pgi.

[Pimeloyl-ACP biosynthesis, BioC-BioH pathway, malonyl-ACP => pimeloyl-ACP (module M00572, partly present)]
1) Malonyl-[acyl-carrier protein] <=> Malonyl-[acp] methyl ester. Reaction R09543. No gene is listed for this step.
2) Malonyl-[acp] methyl ester <=> 3-Ketoglutaryl-[acp] methyl ester. Malonyl-[acp] methyl ester + Malonyl-[acyl-carrier protein] <=> 3-Ketoglutaryl-[acp] methyl ester + CO2 + Acyl-carrier protein (R10115, EC 2.3.1.179). Catalysed by 3-oxoacyl-[acyl-carrier-protein] synthase II: fabF.
3) 3-Ketoglutaryl-[acp] methyl ester <=> 3-Hydroxyglutaryl-[acp] methyl ester. 3-Ketoglutaryl-[acp] methyl ester + NADPH + H+ <=> 3-Hydroxyglutaryl-[acp] methyl ester + NADP+ (R10116, EC 1.1.1.100). Catalysed by 3-oxoacyl-[acyl-carrier protein] reductase: LCA_0454, LCA_0484, fabG.
4) 3-Hydroxyglutaryl-[acp] methyl ester <=> Enoylglutaryl-[acp] methyl ester. 3-Hydroxyglutaryl-[acp] methyl ester <=> Enoylglutaryl-[acp] methyl ester + H2O (R10117, EC 4.2.1.59). Catalysed by 3-hydroxyacyl-[acyl-carrier-protein] dehydratase: fabZ1, fabZ2.
5) Enoylglutaryl-[acp] methyl ester <=> Glutaryl-[acp] methyl ester. Enoylglutaryl-[acp] methyl ester + NADPH + H+ <=> Glutaryl-[acp] methyl ester + NADP+ (R10118, EC 1.3.1.10). Catalysed by enoyl-[acyl-carrier protein] reductase I: fabI.
6) Glutaryl-[acp] methyl ester <=> 3-Ketopimeloyl-[acp] methyl ester. Glutaryl-[acp] methyl ester + Malonyl-[acyl-carrier protein] <=> 3-Ketopimeloyl-[acp] methyl ester + CO2 + Acyl-carrier protein (R10119, EC 2.3.1.179). Catalysed by 3-oxoacyl-[acyl-carrier-protein] synthase II: fabF.
7) 3-Ketopimeloyl-[acp] methyl ester <=> 3-Hydroxypimeloyl-[acp] methyl ester. 3-Ketopimeloyl-[acp] methyl ester + NADPH + H+ <=> 3-Hydroxypimeloyl-[acp] methyl ester + NADP+ (R10120, EC 1.1.1.100). Catalysed by 3-oxoacyl-[acyl-carrier protein] reductase: LCA_0454, LCA_0484, fabG.
8) 3-Hydroxypimeloyl-[acp] methyl ester <=> Enoylpimeloyl-[acp] methyl ester. 3-Hydroxypimeloyl-[acp] methyl ester <=> Enoylpimeloyl-[acp] methyl ester + H2O (R10121, EC 4.2.1.59). Catalysed by 3-hydroxyacyl-[acyl-carrier-protein] dehydratase: fabZ1, fabZ2.
9) Enoylpimeloyl-[acp] methyl ester <=> Pimeloyl-[acyl-carrier protein] methyl ester. Enoylpimeloyl-[acp] methyl ester + NADPH + H+ <=> Pimeloyl-[acyl-carrier protein] methyl ester + NADP+ (R10122, EC 1.3.1.10). Catalysed by enoyl-[acyl-carrier protein] reductase I: fabI.
10) Pimeloyl-[acyl-carrier protein] methyl ester <=> Pimeloyl-[acyl-carrier protein]. Reaction R09725. No gene is listed for this step.

[Reductive pentose phosphate cycle (Calvin cycle) (module M00165, partly present)]
1) CO2 + D-Ribulose 1,5-bisphosphate <=> 3-Phospho-D-glycerate. Reaction R00024. No gene is listed for this step.
2) 3-Phospho-D-glycerate <=> 3-Phospho-D-glyceroyl phosphate. Reaction R01512 (pgk), as in step 7 of module M00001.
3) 3-Phospho-D-glyceroyl phosphate <=> D-Glyceraldehyde 3-phosphate. Reaction R01061 (gap), as in step 6 of module M00001.
4) D-Glyceraldehyde 3-phosphate <=> Glycerone phosphate. Reaction R01015 (tpi), as in step 5 of module M00001.
5) D-Glyceraldehyde 3-phosphate + Glycerone phosphate <=> D-Fructose 1,6-bisphosphate. Reaction R01068 (fba), as in step 4 of module M00001.
6) D-Fructose 1,6-bisphosphate <=> D-Fructose 6-phosphate. D-Fructose 1,6-bisphosphate + H2O <=> D-Fructose 6-phosphate + Orthophosphate (R00762, EC 3.1.3.11). Catalysed by fructose-1,6-bisphosphatase III: fbp (LCA_1778).
7) D-Fructose 6-phosphate + D-Glyceraldehyde 3-phosphate <=> D-Erythrose 4-phosphate + D-Xylulose 5-phosphate. Reaction R01067. No gene is listed for this step.
8) D-Erythrose 4-phosphate + Glycerone phosphate <=> Sedoheptulose 1,7-bisphosphate. Sedoheptulose 1,7-bisphosphate <=> Glycerone phosphate + D-Erythrose 4-phosphate (R01829, EC 4.1.2.13). Catalysed by fructose-bisphosphate aldolase, class II: fba.
9) From the product of step 7: D-Erythrose 4-phosphate + D-Fructose 6-phosphate <=> Sedoheptulose 7-phosphate + D-Glyceraldehyde 3-phosphate. Reaction R08575. No gene is listed for this step.
10) From the product of step 8: Sedoheptulose 1,7-bisphosphate <=> Sedoheptulose 7-phosphate. Reaction R01845. No gene is listed for this step.
11) Sedoheptulose 7-phosphate + D-Glyceraldehyde 3-phosphate <=> D-Ribose 5-phosphate + D-Xylulose 5-phosphate. Reaction R01641. No gene is listed for this step.
12) D-Ribose 5-phosphate <=> D-Ribulose 5-phosphate. Reaction R01056 (rpiA), as in step 5 of module M00004.
13) From the product of step 11: D-Xylulose 5-phosphate <=> D-Ribulose 5-phosphate. Reaction R01529 (rpe), as in step 4 of module M00004.
14) D-Ribulose 5-phosphate <=> D-Ribulose 1,5-bisphosphate. Reaction R01523. No gene is listed for this step.

[De novo pyrimidine biosynthesis, glutamine (+ PRPP) => UMP (module M00051, partly present)]
1) L-Glutamine <=> Carbamoyl phosphate. 2 ATP + L-Glutamine + HCO3- + H2O <=> 2 ADP + Orthophosphate + L-Glutamate + Carbamoyl phosphate (R00575, EC 6.3.5.5). Catalysed by carbamoyl-phosphate synthase large subunit: pyrAB (LCA_0955); carbamoyl-phosphate synthase small subunit: pyrAA (LCA_0954).
2) Carbamoyl phosphate <=> N-Carbamoyl-L-aspartate. Carbamoyl phosphate + L-Aspartate <=> Orthophosphate + N-Carbamoyl-L-aspartate (R01397, EC 2.1.3.2). Catalysed by aspartate carbamoyltransferase catalytic subunit: pyrB (LCA_0952).
3) N-Carbamoyl-L-aspartate <=> (S)-Dihydroorotate. (S)-Dihydroorotate + H2O <=> N-Carbamoyl-L-aspartate (R01993, EC 3.5.2.3). Catalysed by dihydroorotase: pyrC (LCA_0953).
